A KEGG organism pathway
Organism: Paucibacter sediminis (Prokaryotes > Bacteria > Betaproteobacteria > Roseateles)
The steps and any description are KEGG's general ones. This genome's genes are matched to them by orthology.
Only part of this genome's gene assignments is listed here.

[Reaction sequence 1]
Step 1: D-Fructose 6-phosphate + D-Glyceraldehyde 3-phosphate <=> D-Erythrose 4-phosphate + D-Xylulose 5-phosphate (R01067, EC 2.2.1.1). Catalysed by transketolase: tkt (PFX98_04850).
Step 2: D-Erythrose 4-phosphate + D-Fructose 6-phosphate <=> Sedoheptulose 7-phosphate + D-Glyceraldehyde 3-phosphate. Sedoheptulose 7-phosphate + D-Glyceraldehyde 3-phosphate <=> D-Erythrose 4-phosphate + D-Fructose 6-phosphate (R08575, EC 2.2.1.2). Catalysed by transaldolase: tal (PFX98_12930).
Step 3: Sedoheptulose 7-phosphate + D-Glyceraldehyde 3-phosphate <=> D-Ribose 5-phosphate + D-Xylulose 5-phosphate (R01641, EC 2.2.1.1). Catalysed by transketolase: tkt.
Step 4: D-Xylulose 5-phosphate <=> D-Ribulose 5-phosphate. D-Ribulose 5-phosphate <=> D-Xylulose 5-phosphate (R01529, EC 5.1.3.1). Catalysed by ribulose-phosphate 3-epimerase: rpe (PFX98_09960).
Step 5: D-Ribulose 5-phosphate <=> D-Ribose 5-phosphate. D-Ribose 5-phosphate <=> D-Ribulose 5-phosphate (R01056, EC 5.3.1.6). Catalysed by ribose 5-phosphate isomerase A: rpiA (PFX98_18045).

[Reaction sequence 2]
Step 1: Nitrate <=> Nitrite. Nitrite + Acceptor + H2O <=> Nitrate + Reduced acceptor (R00798, EC 1.7.99.-). Catalysed by nitrate reductase / nitrite oxidoreductase, beta subunit: narH (PFX98_17285); nitrate reductase gamma subunit: narI (PFX98_17295).
Step 2: Nitrite <=> Ammonia. Ammonia + 3 NAD+ + 2 H2O <=> Nitrite + 3 NADH + 3 H+ (R00787, EC 1.7.1.4). Catalysed by nitrite reductase [NAD(P)H] small subunit: nirD (PFX98_03705); nitrite reductase [NAD(P)H] large subunit: nirB (PFX98_03710). Alternatively: Ammonia + 3 NADP+ + 2 H2O <=> Nitrite + 3 NADPH + 3 H+ (R00789, EC 1.7.1.4). Catalysed by nitrite reductase [NAD(P)H] small subunit: nirD; nitrite reductase [NAD(P)H] large subunit: nirB.

[Reaction sequence 3 (genes listed for only part of it)]
Step 1: beta-D-Glucose 6-phosphate <=> D-Glucono-1,5-lactone 6-phosphate. beta-D-Glucose 6-phosphate + NADP+ <=> D-Glucono-1,5-lactone 6-phosphate + NADPH + H+ (R02736, EC 1.1.1.363, 1.1.1.49). Catalysed by glucose-6-phosphate 1-dehydrogenase: zwf (PFX98_12925). Alternatively: beta-D-Glucose 6-phosphate + NAD+ <=> D-Glucono-1,5-lactone 6-phosphate + NADH + H+ (R10907, EC 1.1.1.363). Catalysed by glucose-6-phosphate 1-dehydrogenase: zwf.
Step 2: D-Glucono-1,5-lactone 6-phosphate <=> 6-Phospho-D-gluconate. Reaction R02035.
Step 3: 6-Phospho-D-gluconate <=> D-Ribulose 5-phosphate. Reaction R01528 or R10221.
Step 4: D-Ribulose 5-phosphate <=> D-Xylulose 5-phosphate. Reaction R01529 (rpe), as in step 4 of reaction sequence 1.
Step 5: From the product of step 3: D-Ribulose 5-phosphate <=> D-Ribose 5-phosphate. Reaction R01056 (rpiA), as in step 5 of reaction sequence 1.
Step 6: D-Ribose 5-phosphate + D-Xylulose 5-phosphate <=> Sedoheptulose 7-phosphate + D-Glyceraldehyde 3-phosphate. Reaction R01641 (tkt), as in step 3 of reaction sequence 1.
Step 7: Sedoheptulose 7-phosphate + D-Glyceraldehyde 3-phosphate <=> D-Erythrose 4-phosphate + D-Fructose 6-phosphate. Reaction R08575 (tal), as in step 2 of reaction sequence 1.
Step 8: D-Erythrose 4-phosphate + D-Xylulose 5-phosphate <=> D-Fructose 6-phosphate + D-Glyceraldehyde 3-phosphate. Reaction R01067 (tkt), as in step 1 of reaction sequence 1.
Step 9: D-Fructose 6-phosphate <=> alpha-D-Glucose 6-phosphate. alpha-D-Glucose 6-phosphate <=> D-Fructose 6-phosphate (R13199, EC 5.3.1.9). Catalysed by glucose-6-phosphate isomerase: pgi (PFX98_12935).
Step 10: alpha-D-Glucose 6-phosphate <=> beta-D-Glucose 6-phosphate (R02739, EC 5.3.1.9). Catalysed by glucose-6-phosphate isomerase: pgi.

[Reaction sequence 4 (genes listed for only part of it)]
Step 1: CO2 + D-Ribulose 1,5-bisphosphate <=> 3-Phospho-D-glycerate. Reaction R00024.
Step 2: 3-Phospho-D-glycerate <=> 3-Phospho-D-glyceroyl phosphate. Reaction R01512.
Step 3: 3-Phospho-D-glyceroyl phosphate <=> D-Glyceraldehyde 3-phosphate. D-Glyceraldehyde 3-phosphate + Orthophosphate + NAD+ <=> 3-Phospho-D-glyceroyl phosphate + NADH + H+ (R01061, EC 1.2.1.12). Catalysed by glyceraldehyde 3-phosphate dehydrogenase (phosphorylating): gap (PFX98_04845).
Step 4: D-Glyceraldehyde 3-phosphate <=> Glycerone phosphate (R01015, EC 5.3.1.1). Catalysed by triosephosphate isomerase (TIM): tpiA (PFX98_20185).
Step 5: D-Glyceraldehyde 3-phosphate + Glycerone phosphate <=> D-Fructose 1,6-bisphosphate. D-Fructose 1,6-bisphosphate <=> Glycerone phosphate + D-Glyceraldehyde 3-phosphate (R01068, EC 4.1.2.13). Catalysed by fructose-bisphosphate aldolase, class II: fba (PFX98_10660).
Step 6: D-Fructose 1,6-bisphosphate <=> D-Fructose 6-phosphate. Reaction R00762.
Step 7: D-Fructose 6-phosphate + D-Glyceraldehyde 3-phosphate <=> D-Erythrose 4-phosphate + D-Xylulose 5-phosphate. Reaction R01067 (tkt), as in step 1 of reaction sequence 1.
Step 8: D-Erythrose 4-phosphate + Glycerone phosphate <=> Sedoheptulose 1,7-bisphosphate. Sedoheptulose 1,7-bisphosphate <=> Glycerone phosphate + D-Erythrose 4-phosphate (R01829, EC 4.1.2.13). Catalysed by fructose-bisphosphate aldolase, class II: fba.
Step 9: From the product of step 7: D-Erythrose 4-phosphate + D-Fructose 6-phosphate <=> Sedoheptulose 7-phosphate + D-Glyceraldehyde 3-phosphate. Reaction R08575 (tal), as in step 2 of reaction sequence 1.
Step 10: From the product of step 8: Sedoheptulose 1,7-bisphosphate <=> Sedoheptulose 7-phosphate. Reaction R01845.
Step 11: Sedoheptulose 7-phosphate + D-Glyceraldehyde 3-phosphate <=> D-Ribose 5-phosphate + D-Xylulose 5-phosphate. Reaction R01641 (tkt), as in step 3 of reaction sequence 1.
Step 12: D-Ribose 5-phosphate <=> D-Ribulose 5-phosphate. Reaction R01056 (rpiA), as in step 5 of reaction sequence 1.
Step 13: From the product of step 11: D-Xylulose 5-phosphate <=> D-Ribulose 5-phosphate. Reaction R01529 (rpe), as in step 4 of reaction sequence 1.
Step 14: D-Ribulose 5-phosphate <=> D-Ribulose 1,5-bisphosphate. Reaction R01523.

[Reaction sequence 5 (genes listed for only part of it)]
Step 1: beta-D-Glucose 6-phosphate <=> D-Glucono-1,5-lactone 6-phosphate. Reaction R02736 (zwf), as in step 1 of reaction sequence 3.
Step 2: D-Glucono-1,5-lactone 6-phosphate <=> 6-Phospho-D-gluconate. Reaction R02035.
Step 3: 6-Phospho-D-gluconate <=> 2-Dehydro-3-deoxy-6-phospho-D-gluconate. 6-Phospho-D-gluconate <=> 2-Dehydro-3-deoxy-6-phospho-D-gluconate + H2O (R02036, EC 4.2.1.12). Catalysed by phosphogluconate dehydratase: edd (PFX98_19340).
Step 4: 2-Dehydro-3-deoxy-6-phospho-D-gluconate <=> D-Glyceraldehyde 3-phosphate + Pyruvate (R05605, EC 4.1.2.14). Catalysed by 2-dehydro-3-deoxyphosphogluconate aldolase / (4S)-4-hydroxy-2-oxoglutarate aldolase: PFX98_19345.

[Further reactions]
Acetyl-CoA <=> Malonyl-CoA. ATP + Acetyl-CoA + HCO3- <=> ADP + Orthophosphate + Malonyl-CoA (R00742, EC 6.4.1.2). Catalysed by acetyl-CoA carboxylase, biotin carboxylase subunit: accC (PFX98_13130); acetyl-CoA carboxylase carboxyl transferase subunit beta: accD (PFX98_18775); acetyl-CoA carboxylase biotin carboxyl carrier protein: accB (PFX98_13135).
Propanoyl-CoA <=> (S)-Methylmalonyl-CoA. ATP + Propanoyl-CoA + HCO3- <=> ADP + Orthophosphate + (S)-Methylmalonyl-CoA (R01859, EC 6.4.1.3). Catalysed by propionyl-CoA carboxylase beta subunit: PFX98_18675.
(R)-Methylmalonyl-CoA <=> Succinyl-CoA (R00833, EC 5.4.99.2). Catalysed by methylmalonyl-CoA mutase: scpA (PFX98_18660).
Succinate <=> Fumarate. Quinone + Succinate <=> Hydroquinone + Fumarate (R02164, EC 1.3.5.1). Catalysed by succinate dehydrogenase flavoprotein subunit: sdhA (PFX98_18455); succinate dehydrogenase cytochrome b subunit: sdhC (PFX98_18445); succinate dehydrogenase membrane anchor subunit: sdhD (PFX98_18450); succinate dehydrogenase flavoprotein subunit: frdA (PFX98_11885); succinate dehydrogenase subunit D: frdD (PFX98_11900).
Fumarate <=> (S)-Malate. (S)-Malate <=> Fumarate + H2O (R01082, EC 4.2.1.2). Catalysed by fumarate hydratase, class I: PFX98_22320; fumarate hydratase, class II: fumC (PFX98_00345).
Acetyl-CoA <=> Pyruvate. 2 Reduced ferredoxin + Acetyl-CoA + CO2 + 2 H+ <=> 2 Oxidized ferredoxin + Pyruvate + CoA (R01196, EC 1.2.7.1). Catalysed by pyruvate ferredoxin oxidoreductase alpha subunit: porA (PFX98_11945).
Pyruvate <=> Phosphoenolpyruvate. ATP + Pyruvate + H2O <=> AMP + Phosphoenolpyruvate + Orthophosphate (R00199, EC 2.7.9.2). Catalysed by pyruvate, water dikinase: ppsA (PFX98_23425).
Phosphoenolpyruvate <=> Oxaloacetate. Orthophosphate + Oxaloacetate <=> H2O + Phosphoenolpyruvate + CO2 (R00345, EC 4.1.1.31). Catalysed by phosphoenolpyruvate carboxylase: ppc (PFX98_23050).
Succinate <=> Succinyl-CoA. ATP + Succinate + CoA <=> ADP + Orthophosphate + Succinyl-CoA (R00405, EC 6.2.1.5). Catalysed by succinyl-CoA synthetase alpha subunit: sucD (PFX98_05910); succinyl-CoA synthetase beta subunit: sucC (PFX98_05915).
Isocitrate <=> cis-Aconitate. Isocitrate <=> cis-Aconitate + H2O (R01900, EC 4.2.1.3). Catalysed by aconitate hydratase 2 / 2-methylisocitrate dehydratase: acnB (PFX98_18410); aconitate hydratase A / 2-methylisocitrate dehydratase: acnA (PFX98_22090).
cis-Aconitate <=> Citrate. Citrate <=> cis-Aconitate + H2O (R01325, EC 4.2.1.3). Catalysed by aconitate hydratase 2 / 2-methylisocitrate dehydratase: acnB; aconitate hydratase A / 2-methylisocitrate dehydratase: acnA.
Acetoacetyl-CoA <=> (R)-3-Hydroxybutanoyl-CoA. (R)-3-Hydroxybutanoyl-CoA + NADP+ <=> Acetoacetyl-CoA + NADPH + H+ (R01977, EC 1.1.1.36). Catalysed by acetoacetyl-CoA reductase: phbB (PFX98_24240).
2-Oxoglutarate <=> L-Glutamate. L-Glutamate + NADP+ + H2O <=> 2-Oxoglutarate + Ammonia + NADPH + H+ (R00248, EC 1.4.1.13). Catalysed by glutamate synthase (NADPH) large chain: PFX98_12850; glutamate synthase (NADPH) small chain: PFX98_12855.
2-Phospho-D-glycerate <=> Phosphoenolpyruvate. 2-Phospho-D-glycerate <=> Phosphoenolpyruvate + H2O (R00658, EC 4.2.1.11). Catalysed by enolase 1/2/3: eno (PFX98_20595).
Phenylacetic acid <=> Phenylacetyl-CoA. ATP + Phenylacetic acid + CoA <=> AMP + Diphosphate + Phenylacetyl-CoA (R02539, EC 6.2.1.30). Catalysed by phenylacetate-CoA ligase: paaF (PFX98_16055).
Phenylacetyl-CoA <=> 2-(1,2-Epoxy-1,2-dihydrophenyl)acetyl-CoA. Phenylacetyl-CoA + Oxygen + NADPH + H+ <=> 2-(1,2-Epoxy-1,2-dihydrophenyl)acetyl-CoA + H2O + NADP+ (R09838, EC 1.14.13.149). Catalysed by ring-1,2-phenylacetyl-CoA epoxidase subunit PaaA: paaA (PFX98_16060); ring-1,2-phenylacetyl-CoA epoxidase subunit PaaB: paaB (PFX98_16065); ring-1,2-phenylacetyl-CoA epoxidase subunit PaaC: paaC (PFX98_16070); ring-1,2-phenylacetyl-CoA epoxidase subunit PaaD: paaJ (PFX98_16075); ring-1,2-phenylacetyl-CoA epoxidase subunit PaaE: paaK (PFX98_16080).
2-Oxepin-2(3H)-ylideneacetyl-CoA <=> 3-Oxo-5,6-dehydrosuberyl-CoA semialdehyde. 2-Oxepin-2(3H)-ylideneacetyl-CoA + H2O <=> 3-Oxo-5,6-dehydrosuberyl-CoA semialdehyde (R09836, EC 3.3.2.12). Catalysed by oxepin-CoA hydrolase / 3-oxo-5,6-dehydrosuberyl-CoA semialdehyde dehydrogenase: paaZ (PFX98_16095).
3-Oxo-5,6-dehydrosuberyl-CoA semialdehyde <=> 3-Oxo-5,6-dehydrosuberyl-CoA. 3-Oxo-5,6-dehydrosuberyl-CoA semialdehyde + NADP+ + H2O <=> 3-Oxo-5,6-dehydrosuberyl-CoA + NADPH + H+ (R09820, EC 1.2.1.91). Catalysed by oxepin-CoA hydrolase / 3-oxo-5,6-dehydrosuberyl-CoA semialdehyde dehydrogenase: paaZ.
3-Oxoadipyl-CoA <=> Succinyl-CoA. Succinyl-CoA + Acetyl-CoA <=> CoA + 3-Oxoadipyl-CoA (R00829, EC 2.3.1.174). Catalysed by 3-oxoadipyl-CoA thiolase: pcaF (PFX98_04330).
10-Formyltetrahydrofolate <=> 5,10-Methenyltetrahydrofolate. 5,10-Methenyltetrahydrofolate + H2O <=> 10-Formyltetrahydrofolate + H+ (R01655, EC 3.5.4.9). Catalysed by methylenetetrahydrofolate dehydrogenase (NADP+) / methenyltetrahydrofolate cyclohydrolase: folD (PFX98_24390).
5,10-Methenyltetrahydrofolate <=> 5,10-Methylenetetrahydrofolate. 5,10-Methylenetetrahydrofolate + NADP+ <=> 5,10-Methenyltetrahydrofolate + NADPH (R01220, EC 1.5.1.5). Catalysed by methylenetetrahydrofolate dehydrogenase (NADP+) / methenyltetrahydrofolate cyclohydrolase: folD.
5,10-Methylenetetrahydrofolate <=> 5-Methyltetrahydrofolate. 5-Methyltetrahydrofolate + NAD+ <=> 5,10-Methylenetetrahydrofolate + NADH + H+ (R07168, EC 1.5.1.54). Catalysed by methylenetetrahydrofolate reductase (NADH): metF (PFX98_10810).
D-Galactonate <=> 2-Dehydro-3-deoxy-D-galactonate. D-Galactonate <=> 2-Dehydro-3-deoxy-D-galactonate + H2O (R03033, EC 4.2.1.6). Catalysed by galactonate dehydratase: dgoD (PFX98_11725).
4-Phospho-L-aspartate <=> L-Aspartate 4-semialdehyde. L-Aspartate 4-semialdehyde + Orthophosphate + NADP+ <=> 4-Phospho-L-aspartate + NADPH + H+ (R02291, EC 1.2.1.11). Catalysed by aspartate-semialdehyde dehydrogenase: asd (PFX98_18745).
Sulfate <=> Adenylyl sulfate. ATP + Sulfate <=> Diphosphate + Adenylyl sulfate (R00529, EC 2.7.7.4). Catalysed by sulfate adenylyltransferase subunit 2: cysD (PFX98_24605).
3-(Methylthio)propanoate <=> 3-(Methylthio)propanoyl-CoA. ATP + 3-(Methylthio)propanoate + CoA <=> AMP + Diphosphate + 3-(Methylthio)propanoyl-CoA (R10820, EC 6.2.1.44). Catalysed by 3-(methylthio)propionyl---CoA ligase: PFX98_24115.
Nitrate <=> Nitrite. Nitrate + Hydroquinone <=> Nitrite + Quinone + H2O (R09497, EC 1.7.5.1). Catalysed by nitrate reductase / nitrite oxidoreductase, beta subunit: narH; nitrate reductase gamma subunit: narI.
Thiosulfate <=> Sulfate. Thiosulfate + 5 H2O + 8 Ferricytochrome c <=> 2 Sulfate + 8 Ferrocytochrome c + 10 H+ (R10151). Catalysed by L-cysteine S-thiosulfotransferase: soxA (PFX98_19395); L-cysteine S-thiosulfotransferase: soxX (PFX98_19400); S-sulfosulfanyl-L-cysteine sulfohydrolase: soxB (PFX98_19405); sulfane dehydrogenase subunit SoxC: soxC (PFX98_19375); sulfur-oxidizing protein SoxY: soxY (PFX98_19385); sulfur-oxidizing protein SoxZ: soxZ (PFX98_19390).
(Z)-But-2-ene-1,2,3-tricarboxylate <=> (2S,3R)-3-Hydroxybutane-1,2,3-tricarboxylate. (2S,3R)-3-Hydroxybutane-1,2,3-tricarboxylate <=> (Z)-But-2-ene-1,2,3-tricarboxylate + H2O (R04425, EC 4.2.1.99). Catalysed by aconitate hydratase 2 / 2-methylisocitrate dehydratase: acnB; aconitate hydratase A / 2-methylisocitrate dehydratase: acnA.
Nitrous oxide <=> Nitrogen. Nitrogen + 2 Ferricytochrome c + H2O <=> Nitrous oxide + 2 Ferrocytochrome c + 2 H+ (R02804, EC 1.7.2.4). Catalysed by nitrous-oxide reductase: nosZ (PFX98_05690).
Glycolate <=> Glyoxylate. Glycolate + Oxygen <=> Glyoxylate + Hydrogen peroxide (R00475, EC 1.1.3.15). Catalysed by glycolate dehydrogenase FAD-binding subunit: glcE (PFX98_09055); glycolate dehydrogenase iron-sulfur subunit: glcF (PFX98_09050).
Glycolate <=> Glyoxylate. Glycolate + Acceptor <=> Glyoxylate + Reduced acceptor (R00476, EC 1.1.99.14). Catalysed by glycolate dehydrogenase FAD-binding subunit: glcE; glycolate dehydrogenase iron-sulfur subunit: glcF.
Fumarate + Acetoacetate <=> 4-Fumarylacetoacetate. Acetoacetate + Fumarate <=> 4-Fumarylacetoacetate + H2O (R01364, EC 3.7.1.2). Catalysed by fumarylacetoacetase: fahA (PFX98_14690).
(S)-Malate <=> Glyoxylate. (S)-Malate + CoA <=> Acetyl-CoA + H2O + Glyoxylate (R00472, EC 2.3.3.9). Catalysed by malate synthase: PFX98_05450.
Pyruvate <=> Phosphoenolpyruvate. ATP + Pyruvate <=> ADP + Phosphoenolpyruvate (R00200, EC 2.7.1.40). Catalysed by pyruvate kinase: pyk (PFX98_10645).
Pyruvate <=> Acetyl-CoA. Pyruvate + CoA + NAD+ <=> Acetyl-CoA + CO2 + NADH + H+ (R00209, EC 1.2.1.104). Catalysed by pyruvate dehydrogenase E1 component: aceE (PFX98_24375); pyruvate dehydrogenase E2 component (dihydrolipoyllysine-residue acetyltransferase): aceF (PFX98_24370).
L-Glutamate <=> L-Glutamine. 2 L-Glutamate + NADP+ <=> L-Glutamine + 2-Oxoglutarate + NADPH + H+ (R00114, EC 1.4.1.13). Catalysed by glutamate synthase (NADPH) large chain: PFX98_12850; glutamate synthase (NADPH) small chain: PFX98_12855.
2-Oxoglutarate <=> Succinyl-CoA. 2-Oxoglutarate + CoA + NAD+ <=> Succinyl-CoA + CO2 + NADH + H+ (R08549, EC 1.2.1.105). Catalysed by 2-oxoglutarate dehydrogenase E2 component (dihydrolipoamide succinyltransferase): odhB (PFX98_23675).
4-Aminobutanoate <=> Succinate semialdehyde. 4-Aminobutanoate + 2-Oxoglutarate <=> Succinate semialdehyde + L-Glutamate (R01648, EC 2.6.1.19). Catalysed by 4-aminobutyrate aminotransferase: gabT (PFX98_06770).
L-Glutamate <=> L-Glutamyl-tRNA(Glu). tRNA(Glu) + L-Glutamate + ATP <=> L-Glutamyl-tRNA(Glu) + Diphosphate + AMP (R05578, EC 6.1.1.17). Catalysed by glutamyl-tRNA synthetase: gltX (PFX98_18805).
L-Glutamyl-tRNA(Glu) <=> (S)-4-Amino-5-oxopentanoate. L-Glutamyl-tRNA(Glu) + NADPH + H+ <=> (S)-4-Amino-5-oxopentanoate + tRNA(Glu) + NADP+ (R04109, EC 1.2.1.70). Catalysed by glutamyl-tRNA reductase: hemA (PFX98_13045).
5-Aminolevulinate <=> Porphobilinogen. 2 5-Aminolevulinate <=> Porphobilinogen + 2 H2O (R00036, EC 4.2.1.24). Catalysed by porphobilinogen synthase: hemB (PFX98_04255).
Porphobilinogen <=> Hydroxymethylbilane. 4 Porphobilinogen + H2O <=> Hydroxymethylbilane + 4 Ammonia (R00084, EC 2.5.1.61). Catalysed by hydroxymethylbilane synthase: hemC (PFX98_23045).
Uroporphyrinogen III <=> Precorrin 2. 2 S-Adenosyl-L-methionine + Uroporphyrinogen III <=> 2 S-Adenosyl-L-homocysteine + Precorrin 2 (R03194, EC 2.1.1.107). Catalysed by uroporphyrin-III C-methyltransferase: cobA (PFX98_03695), cobA (PFX98_17125), cobA (PFX98_24615).
Isocitrate <=> Glyoxylate. Isocitrate <=> Succinate + Glyoxylate (R00479, EC 4.1.3.1). Catalysed by isocitrate/methylisocitrate lyase: aceA (PFX98_19680).
L-Serine <=> O-Acetyl-L-serine. L-Serine + Acetyl-CoA <=> O-Acetyl-L-serine + CoA (R00586, EC 2.3.1.30). Catalysed by serine O-acetyltransferase: PFX98_00070.
Hydrogen sulfide + O-Acetyl-L-serine <=> Acetate + L-Cysteine. O-Acetyl-L-serine + Hydrogen sulfide <=> L-Cysteine + Acetate (R00897, EC 2.5.1.47). Catalysed by cysteine synthase: cysK (PFX98_01990).
2-Phospho-D-glycerate <=> 3-Phospho-D-glycerate (R01518, EC 5.4.2.12). Catalysed by 2,3-bisphosphoglycerate-independent phosphoglycerate mutase: gpmI (PFX98_24345).
alpha-D-Glucose 6-phosphate <=> beta-D-Fructose 6-phosphate (R02740, EC 5.3.1.9). Catalysed by glucose-6-phosphate isomerase: pgi.
Homogentisate <=> 4-Maleylacetoacetate. Homogentisate + Oxygen <=> 4-Maleylacetoacetate (R02519, EC 1.13.11.5). Catalysed by homogentisate 1,2-dioxygenase: hmgA (PFX98_14685).
4-Maleylacetoacetate <=> 4-Fumarylacetoacetate (R03181, EC 5.2.1.2). Catalysed by maleylacetoacetate isomerase: maiA (PFX98_24265).
Formate <=> CO2. Formate + NAD+ <=> H+ + CO2 + NADH (R00519, EC 1.17.1.9). Catalysed by formate dehydrogenase major subunit: fdhF (PFX98_04380).
4-Hydroxybenzoate <=> 3,4-Dihydroxybenzoate. 4-Hydroxybenzoate + Oxygen + NADPH + H+ <=> 3,4-Dihydroxybenzoate + NADP+ + H2O (R01298, EC 1.14.13.2). Catalysed by p-hydroxybenzoate 3-monooxygenase: pobA (PFX98_04340).
4-Hydroxybenzoate <=> 4-Hydroxybenzoyl-CoA. 4-Hydroxybenzoyl-CoA + H2O <=> 4-Hydroxybenzoate + CoA (R01301, EC 3.1.2.23). Catalysed by 4-hydroxybenzoyl-CoA thioesterase: PFX98_16505.
S-Formylglutathione <=> Formate. S-Formylglutathione + H2O <=> Formate + Glutathione (R00527, EC 3.1.2.12). Catalysed by S-formylglutathione hydrolase: fghA (PFX98_09240).
2-Dehydro-3-deoxy-D-gluconate <=> (4S)-4,6-Dihydroxy-2,5-dioxohexanoate. 2-Dehydro-3-deoxy-D-gluconate + NAD+ <=> (4S)-4,6-Dihydroxy-2,5-dioxohexanoate + NADH + H+ (R01542, EC 1.1.1.127). Catalysed by 2-dehydro-3-deoxy-D-gluconate 5-dehydrogenase: kduD (PFX98_00915).
L-Aspartate 4-semialdehyde <=> (2S,4S)-4-Hydroxy-2,3,4,5-tetrahydrodipicolinate. L-Aspartate 4-semialdehyde + Pyruvate <=> (2S,4S)-4-Hydroxy-2,3,4,5-tetrahydrodipicolinate + H2O (R10147, EC 4.3.3.7). Catalysed by 4-hydroxy-tetrahydrodipicolinate synthase: PFX98_12215.
5-Hydroxyisourate <=> 5-Hydroxy-2-oxo-4-ureido-2,5-dihydro-1H-imidazole-5-carboxylate. 5-Hydroxyisourate + H2O <=> 5-Hydroxy-2-oxo-4-ureido-2,5-dihydro-1H-imidazole-5-carboxylate (R06601, EC 3.5.2.17). Catalysed by 5-hydroxyisourate hydrolase: uraH (PFX98_01040).
(S)-Allantoin <=> Allantoate. (S)-Allantoin + H2O <=> Allantoate (R02425, EC 3.5.2.5). Catalysed by allantoinase: puuE (PFX98_01050).
Urea <=> HCO3- + Ammonia. Urea + 2 H2O <=> HCO3- + 2 Ammonia (R13420, EC 3.5.1.5). Catalysed by urease subunit alpha: ureC (PFX98_14585); urease subunit gamma: ureA (PFX98_14570).
Parapyruvate <=> Pyruvate. Parapyruvate <=> 2 Pyruvate (R00008, EC 4.1.3.17). Catalysed by 4-hydroxy-4-methyl-2-oxoglutarate aldolase: ligK (PFX98_15225).
D-Glucose 1-phosphate <=> UDP-glucose. UTP + D-Glucose 1-phosphate <=> Diphosphate + UDP-glucose (R00289, EC 2.7.7.9). Catalysed by UTP--glucose-1-phosphate uridylyltransferase: galU (PFX98_18265).
4-Carboxy-4-hydroxy-2-oxoadipate <=> Pyruvate + Oxaloacetate. 4-Carboxy-4-hydroxy-2-oxoadipate <=> Oxaloacetate + Pyruvate (R00350, EC 4.1.3.17). Catalysed by 4-hydroxy-4-methyl-2-oxoglutarate aldolase: ligK.
O-Phospho-L-serine <=> L-Serine. O-Phospho-L-serine + H2O <=> L-Serine + Orthophosphate (R00582, EC 3.1.3.3). Catalysed by phosphoserine phosphatase: serB (PFX98_16165).
D-Fructose 1-phosphate <=> Glycerone phosphate. D-Fructose 1-phosphate <=> Glycerone phosphate + D-Glyceraldehyde (R02568, EC 4.1.2.13). Catalysed by fructose-bisphosphate aldolase, class II: fba.
Butanoyl-CoA <=> Crotonoyl-CoA. Butanoyl-CoA + FAD <=> FADH2 + Crotonoyl-CoA (R01175, EC 1.3.8.1). Catalysed by butyryl-CoA dehydrogenase: PFX98_12350.
myo-Inositol <=> 2,4,6/3,5-Pentahydroxycyclohexanone. myo-Inositol + NAD+ <=> 2,4,6/3,5-Pentahydroxycyclohexanone + NADH + H+ (R01183, EC 1.1.1.18). Catalysed by myo-inositol 2-dehydrogenase / D-chiro-inositol 1-dehydrogenase: iolG (PFX98_11275).
2,4,6/3,5-Pentahydroxycyclohexanone <=> 3D-3,5/4-Trihydroxycyclohexane-1,2-dione. 2,4,6/3,5-Pentahydroxycyclohexanone <=> 3D-3,5/4-Trihydroxycyclohexane-1,2-dione + H2O (R02782, EC 4.2.1.44). Catalysed by inosose dehydratase: iolE (PFX98_11240).
2-Deoxy-5-keto-D-gluconic acid <=> 2-Deoxy-5-keto-D-gluconic acid 6-phosphate. 2-Deoxy-5-keto-D-gluconic acid + ATP <=> 2-Deoxy-5-keto-D-gluconic acid 6-phosphate + ADP (R05661, EC 2.7.1.92). Catalysed by 5-dehydro-2-deoxygluconokinase: iolC (PFX98_11230).
Pyridoxamine <=> Pyridoxal. Pyridoxamine + H2O + Oxygen <=> Pyridoxal + Ammonia + Hydrogen peroxide (R01710, EC 1.4.3.5). Catalysed by pyridoxamine 5'-phosphate oxidase: pdxH (PFX98_19285).
Pyridoxine <=> Pyridoxal. Pyridoxine + Oxygen <=> Pyridoxal + Hydrogen peroxide (R01711, EC 1.4.3.5). Catalysed by pyridoxamine 5'-phosphate oxidase: pdxH.
O-Phospho-L-homoserine <=> L-Threonine. O-Phospho-L-homoserine + H2O <=> L-Threonine + Orthophosphate (R01466, EC 4.2.3.1). Catalysed by threonine synthase: thrC (PFX98_21820).
L-Threonine <=> Glycine. L-Threonine <=> Glycine + Acetaldehyde (R00751, EC 4.1.2.48). Catalysed by threonine aldolase: ltaE (PFX98_10065).
L-Homoserine <=> O-Succinyl-L-homoserine. Succinyl-CoA + L-Homoserine <=> CoA + O-Succinyl-L-homoserine (R01777, EC 2.3.1.46). Catalysed by homoserine O-acetyltransferase/O-succinyltransferase: PFX98_05225.
N-Succinyl-LL-2,6-diaminoheptanedioate <=> LL-2,6-Diaminoheptanedioate. N-Succinyl-LL-2,6-diaminoheptanedioate + H2O <=> Succinate + LL-2,6-Diaminoheptanedioate (R02734, EC 3.5.1.18). Catalysed by succinyl-diaminopimelate desuccinylase: dapE (PFX98_18880).
LL-2,6-Diaminoheptanedioate <=> meso-2,6-Diaminoheptanedioate (R02735, EC 5.1.1.7). Catalysed by diaminopimelate epimerase: dapF (PFX98_10875).
Geranoyl-CoA <=> 3-(4-Methylpent-3-en-1-yl)pent-2-enedioyl-CoA. ATP + Geranoyl-CoA + HCO3- <=> ADP + Orthophosphate + 3-(4-Methylpent-3-en-1-yl)pent-2-enedioyl-CoA (R03494, EC 6.4.1.5). Catalysed by geranyl-CoA carboxylase alpha subunit: PFX98_12470.
3-Hydroxy-3-(4-methylpent-3-en-1-yl)glutaryl-CoA <=> 7-Methyl-3-oxo-6-octenoyl-CoA. 3-Hydroxy-3-(4-methylpent-3-en-1-yl)glutaryl-CoA <=> 7-Methyl-3-oxo-6-octenoyl-CoA + Acetate (R08090, EC 4.1.3.4). Catalysed by hydroxymethylglutaryl-CoA lyase: PFX98_22060.
O-Phospho-L-serine <=> 3-Phosphonooxypyruvate. O-Phospho-L-serine + 2-Oxoglutarate <=> 3-Phosphonooxypyruvate + L-Glutamate (R04173, EC 2.6.1.52). Catalysed by phosphoserine aminotransferase: serC (PFX98_17785).
2,3,4,5-Tetrahydrodipicolinate <=> (2S,4S)-4-Hydroxy-2,3,4,5-tetrahydrodipicolinate. 2,3,4,5-Tetrahydrodipicolinate + NAD+ + H2O <=> (2S,4S)-4-Hydroxy-2,3,4,5-tetrahydrodipicolinate + NADH + H+ (R04198, EC 1.17.1.8). Catalysed by 4-hydroxy-tetrahydrodipicolinate reductase: dapB (PFX98_05035).
2,3,4,5-Tetrahydrodipicolinate <=> (2S,4S)-4-Hydroxy-2,3,4,5-tetrahydrodipicolinate. 2,3,4,5-Tetrahydrodipicolinate + NADP+ + H2O <=> (2S,4S)-4-Hydroxy-2,3,4,5-tetrahydrodipicolinate + NADPH + H+ (R04199, EC 1.17.1.8). Catalysed by 4-hydroxy-tetrahydrodipicolinate reductase: dapB.
2,3,4,5-Tetrahydrodipicolinate <=> N-Succinyl-2-L-amino-6-oxoheptanedioate. Succinyl-CoA + 2,3,4,5-Tetrahydrodipicolinate + H2O <=> CoA + N-Succinyl-2-L-amino-6-oxoheptanedioate (R04365, EC 2.3.1.117). Catalysed by 2,3,4,5-tetrahydropyridine-2,6-dicarboxylate N-succinyltransferase: dapD (PFX98_18890).
N-Succinyl-LL-2,6-diaminoheptanedioate <=> N-Succinyl-2-L-amino-6-oxoheptanedioate. N-Succinyl-LL-2,6-diaminoheptanedioate + 2-Oxoglutarate <=> N-Succinyl-2-L-amino-6-oxoheptanedioate + L-Glutamate (R04475, EC 2.6.1.17). Catalysed by acetylornithine/N-succinyldiaminopimelate aminotransferase: PFX98_07525, PFX98_16725; N-succinyldiaminopimelate aminotransferase: dapC (PFX98_18895).
4-Carboxy-4-hydroxy-2-oxoadipate <=> (1E,3E)-4-Hydroxybuta-1,3-diene-1,2,4-tricarboxylate. 4-Carboxy-4-hydroxy-2-oxoadipate <=> (1E)-4-Oxobut-1-ene-1,2,4-tricarboxylate + H2O (R04478, EC 4.2.1.83). Catalysed by 4-oxalmesaconate hydratase: PFX98_15220.
Lactoyl-CoA <=> (S)-Lactate. Lactoyl-CoA + Acetate <=> (S)-Lactate + Acetyl-CoA (R05508, EC 2.8.3.1). Catalysed by propionate CoA-transferase: PFX98_23165.
2,4-Diamino-6-nitrotoluene <=> 2,4-Diamino-6-hydroxylaminotoluene (R08034, EC 1.2.7.1). Catalysed by pyruvate ferredoxin oxidoreductase alpha subunit: porA.
3-Hydroxyaminophenol <=> Aminohydroquinone (R06988, EC 5.4.4.3). Catalysed by 3-(hydroxyamino)phenol mutase: glnA (PFX98_24200).
3-Hydroxyaminophenol <=> 4-Aminocatechol (R09284, EC 5.4.4.3). Catalysed by 3-(hydroxyamino)phenol mutase: glnA.
1D-chiro-Inositol <=> 1-Keto-D-chiro-inositol. 1D-chiro-Inositol + NAD+ <=> 1-Keto-D-chiro-inositol + NADH + H+ (R09951, EC 1.1.1.369). Catalysed by myo-inositol 2-dehydrogenase / D-chiro-inositol 1-dehydrogenase: iolG.
Methanesulfonic acid <=> Sulfite. Methanesulfonic acid + Reduced FMN + Oxygen <=> FMN + Sulfite + H2O + Formaldehyde (R10206, EC 1.14.14.34, 1.14.14.5). Catalysed by alkanesulfonate monooxygenase: ssuD (PFX98_15990).

[Other genes on the map]
fdx (PFX98_20215): ferredoxin, 2Fe-2S [K04755]
PFX98_00925: cupin domain-containing protein [K26933; EC 4.2.99.25]

The pathway described above: Microbial metabolism in diverse environments - Paucibacter sediminis
KEGG pathway pais01120
Class: Pathway map

[Modules complete in this genome]
Pentose phosphate pathway, non-oxidative phase, fructose-6P => ribose-5P (M00007)
Denitrification, nitrate => nitrogen (M00529)
Assimilatory nitrate reduction, nitrate => ammonia (M00531)
Sulfur oxidation, SOX system, thiosulfate => sulfate (M00595)
